A KEGG organism pathway
Organism: Phoenix dactylifera (date palm) (Eukaryotes > Plants > Monocots > Palm family) (part 12 of 14)
The steps and any description are KEGG's general ones. This genome's genes are matched to them by orthology.

[Further reactions]
- D-Tagatose 6-phosphate <=> D-Tagatose 1,6-bisphosphate. ITP + D-Tagatose 6-phosphate <=> IDP + D-Tagatose 1,6-bisphosphate (R03239, EC 2.7.1.11). Catalysed by 6-phosphofructokinase 1: 103698768, 103698925, 103701533, 103710219, 103711028, 103711210, 103714334, 103716412.
- D-myo-Inositol 1,4,5-trisphosphate <=> 1D-myo-Inositol 1,4-bisphosphate. D-myo-Inositol 1,4,5-trisphosphate + H2O <=> 1D-myo-Inositol 1,4-bisphosphate + Orthophosphate (R03394, EC 3.1.3.56). Catalysed by type I inositol polyphosphate 5-phosphatase IP5P1/2: IP5PII.
- 1D-myo-Inositol 1,4-bisphosphate <=> myo-Inositol 4-phosphate. 1D-myo-Inositol 1,4-bisphosphate + H2O <=> myo-Inositol 4-phosphate + Orthophosphate (R03393, EC 3.1.3.57). Catalysed by 3'(2'), 5'-bisphosphate nucleotidase / inositol polyphosphate 1-phosphatase: 103720532.
- myo-Inositol 4-phosphate <=> myo-Inositol. myo-Inositol 4-phosphate + H2O <=> myo-Inositol + Orthophosphate (R01186, EC 3.1.3.25). Catalysed by myo-inositol-1(or 4)-monophosphatase: IMPL1; inositol-phosphate phosphatase / L-galactose 1-phosphate phosphatase: VTC4; inositol-phosphate phosphatase / L-galactose 1-phosphate phosphatase / histidinol-phosphatase: IMPL2.
- D-myo-Inositol 1,4,5-trisphosphate <=> 1D-myo-Inositol 1,3,4,5-tetrakisphosphate. 1D-myo-Inositol 1,3,4,5-tetrakisphosphate + H2O <=> D-myo-Inositol 1,4,5-trisphosphate + Orthophosphate (R03434, EC 3.1.3.62). Catalysed by multiple inositol-polyphosphate phosphatase / 2,3-bisphosphoglycerate 3-phosphatase: 103708852.
- 1D-myo-Inositol 1,3,4,5-tetrakisphosphate <=> 1D-myo-Inositol 1,3,4-trisphosphate. ATP + 1D-myo-Inositol 1,3,4-trisphosphate <=> ADP + 1D-myo-Inositol 1,3,4,5-tetrakisphosphate (R03428, EC 2.7.1.159). Catalysed by inositol-1,3,4-trisphosphate 5/6-kinase / inositol-tetrakisphosphate 1-kinase: 103704259, 103704715, 103705347, 103707628, 103711755; inositol-1,3,4-trisphosphate 5/6-kinase: ITPK4.
- D-myo-Inositol 1,4,5-trisphosphate <=> 1D-myo-Inositol 1,4,5,6-tetrakisphosphate. ATP + D-myo-Inositol 1,4,5-trisphosphate <=> ADP + 1D-myo-Inositol 1,4,5,6-tetrakisphosphate (R05800, EC 2.7.1.151). Catalysed by inositol-polyphosphate multikinase: 103712359, 103720079, 120111460, 120112227.
- 1D-myo-Inositol 1,4,5,6-tetrakisphosphate <=> 1D-myo-Inositol 1,3,4,5,6-pentakisphosphate. ATP + 1D-myo-Inositol 1,4,5,6-tetrakisphosphate <=> ADP + 1D-myo-Inositol 1,3,4,5,6-pentakisphosphate (R05801, EC 2.7.1.151). Catalysed by inositol-polyphosphate multikinase: 103712359, 103720079, 120111460, 120112227.
- 1D-myo-Inositol 3-phosphate <=> myo-Inositol. ATP + myo-Inositol <=> ADP + 1D-myo-Inositol 3-phosphate (R07279, EC 2.7.1.64). Catalysed by 1D-myo-inositol 3-kinase: MIK (103707750).
- Agmatine <=> N-Carbamoylputrescine. Agmatine + H2O <=> N-Carbamoylputrescine + Ammonia (R01416, EC 3.5.3.12). Catalysed by agmatine deiminase: EMB1873 (103717719), 120112323.
- N-Carbamoylputrescine <=> Putrescine. N-Carbamoylputrescine + H2O <=> Putrescine + CO2 + Ammonia (R01152, EC 3.5.1.53). Catalysed by N-carbamoylputrescine amidase: NLP1 (103718872).
- 4-Aminobutyraldehyde <=> 4-Aminobutanoate. 4-Aminobutyraldehyde + NADP+ + H2O <=> 4-Aminobutanoate + NADPH + H+ (R01986, EC 1.2.1.3). Catalysed by aldehyde dehydrogenase (NAD+): ALDH3H1, 103701633, 103710055, 103710071, ALDH3F1; aldehyde dehydrogenase family 7 member A1: ALDH7B4.
- 4-Aminobutyraldehyde <=> 4-Aminobutanoate. 4-Aminobutyraldehyde + NAD+ + H2O <=> 4-Aminobutanoate + NADH + H+ (R02549, EC 1.2.1.3). Catalysed by aldehyde dehydrogenase (NAD+): ALDH3H1, 103701633, 103710055, 103710071, ALDH3F1; aldehyde dehydrogenase family 7 member A1: ALDH7B4.
- N-Methylputrescine <=> 1-Methylpyrrolinium. N-Methylputrescine + Oxygen + H+ <=> 1-Methylpyrrolinium + Hydrogen peroxide + Ammonia (R04027, EC 1.4.3.21). Catalysed by primary-amine oxidase: 103702015, 103706132.
- Spermidine <=> 1,3-Diaminopropane + 4-Aminobutyraldehyde. Spermidine + Oxygen + H2O <=> 1,3-Diaminopropane + 4-Aminobutyraldehyde + Hydrogen peroxide (R01914, EC 1.5.3.14). Catalysed by polyamine oxidase: 103713355, PAO1.
- Spermidine <=> Putrescine. Spermidine + Oxygen + H2O <=> Putrescine + 3-Aminopropanal + Hydrogen peroxide (R09077, EC 1.5.3.17). Catalysed by polyamine oxidase: 103703721, 103705589, 103717571, 103723706.
- 3,4-Dihydroxymandelaldehyde <=> 3,4-Dihydroxyphenylethyleneglycol. 3,4-Dihydroxyphenylethyleneglycol + NAD+ <=> 3,4-Dihydroxymandelaldehyde + NADH + H+ (R04880, EC 1.1.1.1). Catalysed by alcohol dehydrogenase: 103696711, 103712466, 103722920, 120109000; S-(hydroxymethyl)glutathione dehydrogenase / alcohol dehydrogenase: HOT5, 103717966, 103717967, 103723752; alcohol dehydrogenase class-P: 103704850, 103704852, 103711045, ADH (103711046), 103713788, 113463239, 120113035, 120113036.
- L-Glutamate 5-semialdehyde <=> L-Glutamate. L-Glutamate 5-semialdehyde + NAD+ + H2O <=> L-Glutamate + NADH + H+ (R00245, EC 1.2.1.88). Catalysed by 1-pyrroline-5-carboxylate dehydrogenase: ALDH12A1.
- 3'-Phosphoadenylyl sulfate <=> Adenylyl sulfate. 3'-Phosphoadenylyl sulfate + H2O <=> Adenylyl sulfate + Orthophosphate (R00508, EC 3.1.3.7). Catalysed by 3'(2'), 5'-bisphosphate nucleotidase: HL (103698562), 103711164; 3'(2'), 5'-bisphosphate nucleotidase / inositol polyphosphate 1-phosphatase: 103720532.
- alpha-D-Galactose 1-phosphate <=> UDP-alpha-D-galactose. UTP + alpha-D-Galactose 1-phosphate <=> Diphosphate + UDP-alpha-D-galactose (R00502, EC 2.7.7.64). Catalysed by UDP-sugar pyrophosphorylase: USP.
- UDP-L-arabinose <=> UDP-L-arabinofuranose (R09009, EC 5.4.99.30). Catalysed by reversibly glycosylated polypeptide / UDP-arabinopyranose mutase: 103696104, 103704288, 103704494, 103715197, 103722878.
- Arabinan <=> L-Arabinose. Arabinan + H2O <=> Arabinan + L-Arabinose (R01762, EC 3.2.1.55). Catalysed by alpha-L-arabinofuranosidase: 103705006, 103709039.
- UDP-D-galacturonate <=> Pectin. n UDP-D-galacturonate <=> n UDP + Pectin (R05191, EC 2.4.1.43). Catalysed by alpha-1,4-galacturonosyltransferase: 103696144, 103696960, 103697994, 103701120, 103702182, 103702363, 103702796, 103703274, 103704215, 103705901, 103709895, 103710668, 103716413, 103717045, 103717302, 103717888, 103720877, 103720912, 103720921, 103722310, 120107342, 120111096.
- Lactose <=> alpha-D-Glucose + D-Galactose. Lactose + H2O <=> alpha-D-Glucose + D-Galactose (R01678, EC 3.2.1.23). Catalysed by beta-galactosidase: 103713844; beta-galactosidase: BGAL17.
- UDP-alpha-D-galactose <=> alpha-D-Galactosyl-(1->3)-1D-myo-inositol. UDP-alpha-D-galactose + myo-Inositol <=> UDP + alpha-D-Galactosyl-(1->3)-1D-myo-inositol (R01192, EC 2.4.1.123). Catalysed by inositol 3-alpha-galactosyltransferase: 103700282, 103701029, 103715004, 103715781, 103723459, 120112890.
- alpha-D-Galactosyl-(1->3)-1D-myo-inositol <=> Raffinose. alpha-D-Galactosyl-(1->3)-1D-myo-inositol + Sucrose <=> myo-Inositol + Raffinose (R02411, EC 2.4.1.82). Catalysed by raffinose synthase: 103695985, 103697917, SIP1 (103703782), 103717145, 103719535, SIP2 (103722267).
- Raffinose <=> Sucrose. Raffinose + H2O <=> D-Galactose + Sucrose (R01103, EC 3.2.1.22). Catalysed by alpha-galactosidase: 103714798, 103714800, 103720407, 120107651.
- Raffinose <=> Melibiose. Raffinose + H2O <=> Melibiose + D-Fructose (R02410, EC 3.2.1.26). Catalysed by beta-fructofuranosidase: 103698975, 103705165, 103713368.
- Melibiose <=> D-Glucose. Melibiose + H2O <=> D-Galactose + D-Glucose (R01101, EC 3.2.1.22). Catalysed by alpha-galactosidase: 103714798, 103714800, 103720407, 120107651.
- Raffinose <=> Stachyose. alpha-D-Galactosyl-(1->3)-1D-myo-inositol + Raffinose <=> myo-Inositol + Stachyose (R03418, EC 2.4.1.67). Catalysed by stachyose synthetase: STS (103712674).
- Stachyose <=> D-Gal alpha 1->6D-Gal alpha 1->6D-Glucose. Stachyose + H2O <=> D-Gal alpha 1->6D-Gal alpha 1->6D-Glucose + D-Fructose (R03635, EC 3.2.1.26). Catalysed by beta-fructofuranosidase: 103698975, 103705165, 103713368.
- D-Gal alpha 1->6D-Gal alpha 1->6D-Glucose <=> D-Galactose. D-Gal alpha 1->6D-Gal alpha 1->6D-Glucose + H2O <=> D-Galactose + Melibiose (R05549, EC 3.2.1.22). Catalysed by alpha-galactosidase: 103714798, 103714800, 103720407, 120107651.
- Raffinose <=> Stachyose. Stachyose + H2O <=> Raffinose + D-Galactose (R03634, EC 3.2.1.22). Catalysed by alpha-galactosidase: 103714798, 103714800, 103720407, 120107651.
- 1-Alkyl-2-acylglycerol <=> 1-Alkyl-2-acylglycerophosphoethanolamine. CDP-ethanolamine + 1-Alkyl-2-acylglycerol <=> CMP + 1-Alkyl-2-acylglycerophosphoethanolamine (R06364, EC 2.7.8.1). Catalysed by ethanolaminephosphotransferase: 103701069, 103722967.
- sn-Glycerol 3-phosphate <=> Glycerol. sn-Glycerol 3-phosphate + H2O <=> Glycerol + Orthophosphate (R00841, EC 3.1.3.21). Catalysed by (DL)-glycerol-3-phosphatase: 103701555, 103707129.
- sn-Glycerol 3-phosphate <=> Glycerone phosphate. sn-Glycerol 3-phosphate + NAD+ <=> Glycerone phosphate + NADH + H+ (R00842, EC 1.1.1.8). Catalysed by glycerol-3-phosphate dehydrogenase (NAD+): GPDHP (103696611), 103705066, 103706305, GLY1 (103708912), 103711700, 103722847, 120106219.
- sn-Glycerol 3-phosphate <=> Glycerol. ATP + Glycerol <=> ADP + sn-Glycerol 3-phosphate (R00847, EC 2.7.1.30). Catalysed by glycerol kinase: 103698889, 103711473.
- sn-Glycerol 3-phosphate <=> Glycerone phosphate. sn-Glycerol 3-phosphate + FAD <=> Glycerone phosphate + FADH2 (R00848, EC 1.1.5.3). Catalysed by glycerol-3-phosphate dehydrogenase: SDP6 (103695978).
- 2-Acetyl-1-alkyl-sn-glycero-3-phosphocholine <=> 1-Organyl-2-lyso-sn-glycero-3-phosphocholine. Acetyl-CoA + 1-Organyl-2-lyso-sn-glycero-3-phosphocholine <=> CoA + 2-Acetyl-1-alkyl-sn-glycero-3-phosphocholine (R03437, EC 2.3.1.67). Catalysed by lysophosphatidylcholine acyltransferase / lyso-PAF acetyltransferase: 103710636, 103711238, 103720026, 120108414; lysophospholipid acyltransferase: 103711140, 103715071, 103716870.
- 1-Organyl-2-lyso-sn-glycero-3-phosphocholine <=> 1-Radyl-2-acyl-sn-glycero-3-phosphocholine. Acyl-CoA + 1-Organyl-2-lyso-sn-glycero-3-phosphocholine <=> CoA + 1-Radyl-2-acyl-sn-glycero-3-phosphocholine (R03438, EC 2.3.1.23). Catalysed by lysophosphatidylcholine acyltransferase / lyso-PAF acetyltransferase: 103710636, 103711238, 103720026, 120108414.
- 1-Organyl-2-lyso-sn-glycero-3-phosphocholine <=> 1-Radyl-2-acyl-sn-glycero-3-phosphocholine. 1-Radyl-2-acyl-sn-glycero-3-phosphocholine + H2O <=> 1-Organyl-2-lyso-sn-glycero-3-phosphocholine + Carboxylate (R07387, EC 3.1.1.4). Catalysed by secretory phospholipase A2: 103701853, 103721392; TAG lipase / steryl ester hydrolase / phospholipase A2 / LPA acyltransferase: 103714690, 103720714.
- 1,2-Diacyl-sn-glycerol <=> Phosphatidate. ATP + 1,2-Diacyl-sn-glycerol <=> ADP + Phosphatidate (R02240, EC 2.7.1.107). Catalysed by diacylglycerol kinase (ATP): 103695656, 103697051, 103699297, 103701695, DGK2 (103701706), 103709250, 103709886, 103717315, 103720434, 120106870.
- 1,2-Diacyl-3-beta-D-galactosyl-sn-glycerol <=> 1,2-Diacyl-sn-glycerol. UDP-alpha-D-galactose + 1,2-Diacyl-sn-glycerol <=> UDP + 1,2-Diacyl-3-beta-D-galactosyl-sn-glycerol (R02691, EC 2.4.1.46). Catalysed by 1,2-diacylglycerol 3-beta-galactosyltransferase: 103706476, MGD1 (103707463), 103710116, 103715894.
- 1,2-Diacyl-sn-glycerol <=> Triacylglycerol. Phospholipid + 1,2-Diacyl-sn-glycerol <=> Lysophospholipid + Triacylglycerol (R05333, EC 2.3.1.158). Catalysed by phospholipid:diacylglycerol acyltransferase: PDAT (103708654).
- 1,2-Diacyl-3-beta-D-galactosyl-sn-glycerol <=> Digalactosyl-diacylglycerol. 1,2-Diacyl-3-beta-D-galactosyl-sn-glycerol + UDP-alpha-D-galactose <=> Digalactosyl-diacylglycerol + UDP (R04469, EC 2.4.1.241). Catalysed by digalactosyldiacylglycerol synthase: 103703146, 103706234, 103714289, 103716768.
- 1,2-Diacyl-3-beta-D-galactosyl-sn-glycerol <=> 1,2-Diacyl-3-O-[beta-D-galactosyl-(1->6)-beta-D-galactosyl]-sn-glycerol. 2 1,2-Diacyl-3-beta-D-galactosyl-sn-glycerol <=> 1,2-Diacyl-3-O-[beta-D-galactosyl-(1->6)-beta-D-galactosyl]-sn-glycerol + 1,2-Diacyl-sn-glycerol (R04472, EC 2.4.1.184). Catalysed by galactolipid galactosyltransferase: SFR2 (103715772).
- (6E)-8-Hydroxygeraniol <=> (6E)-8-Oxogeranial. (6E)-8-Hydroxygeraniol + 2 NADP+ <=> (6E)-8-Oxogeranial + 2 NADPH + 2 H+ (R08499, EC 1.1.1.324). Catalysed by 8-hydroxygeraniol dehydrogenase: 103703952.
- delta-Carotene <=> epsilon-Carotene (R07840, EC 5.5.1.18). Catalysed by lycopene epsilon-cyclase: LUT2.
- 3-(Methylthio)propanoate <=> 1,2-Dihydroxy-5-(methylthio)pent-1-en-3-one. 1,2-Dihydroxy-5-(methylthio)pent-1-en-3-one + Oxygen <=> 3-(Methylthio)propanoate + Formate + CO (R07363, EC 1.13.11.53). Catalysed by 1,2-dihydroxy-3-keto-5-methylthiopentene dioxygenase: 103698629, 103718242.
- Phytic acid <=> 1-Diphosinositol pentakisphosphate. ATP + Phytic acid <=> ADP + 1-Diphosinositol pentakisphosphate (R05799, EC 2.7.4.24). Catalysed by inositol-hexakisphosphate/diphosphoinositol-pentakisphosphate 1-kinase: 103720100.
- 5-PP-InsP5 <=> 1D-myo-Inositol 1,5-bis(diphosphate) 2,3,4,6-tetrakisphosphate. ATP + 5-PP-InsP5 <=> ADP + 1D-myo-Inositol 1,5-bis(diphosphate) 2,3,4,6-tetrakisphosphate (R08964, EC 2.7.4.24). Catalysed by inositol-hexakisphosphate/diphosphoinositol-pentakisphosphate 1-kinase: 103720100.
- Pelargonidin <=> Pelargonidin 3-O-glucoside + UDP. Pelargonidin + UDP-glucose <=> Pelargonidin 3-O-glucoside + UDP (R06534, EC 2.4.1.115). Catalysed by anthocyanidin 3-O-glucosyltransferase: 103715944, 103718397.
- Lactosylceramide <=> Globotriaosylceramide. H2O + Globotriaosylceramide <=> D-Galactose + Lactosylceramide (R05961, EC 3.2.1.22). Catalysed by alpha-galactosidase: 103714798, 103714800, 103720407, 120107651.
- Globotriaosylceramide <=> Globoside. H2O + Globoside <=> N-Acetyl-D-galactosamine + Globotriaosylceramide (R05963, EC 3.2.1.52). Catalysed by hexosaminidase: HEXO3, HEXO1, HEXO2.
- Globoside <=> IV4-alpha-Gal-Gb4Cer. UDP-D-galactose + Globoside <=> UDP + IV4-alpha-Gal-Gb4Cer (R11376, EC 2.4.1.228). Catalysed by lactosylceramide 4-alpha-galactosyltransferase: 103701621, 103716220, 103721120.
- NORint <=> NOR2 antigen. UDP-D-galactose + NORint <=> UDP + NOR2 antigen (R11377, EC 2.4.1.228). Catalysed by lactosylceramide 4-alpha-galactosyltransferase: 103701621, 103716220, 103721120.
- GM2 <=> GM1. GM1 + H2O <=> GM2 + D-Galactose (R06010, EC 3.2.1.23). Catalysed by beta-galactosidase: BGAL17.
- GM3 <=> GM2. GM2 + H2O <=> GM3 + N-Acetyl-D-galactosamine (R06004, EC 3.2.1.52). Catalysed by hexosaminidase: HEXO3, HEXO1, HEXO2.
- Pectate <=> D-Galacturonate. Pectate + H2O <=> D-Galacturonate + Pectate (R01982, EC 3.2.1.15, 3.2.1.67). Catalysed by polygalacturonase: 103698637, 103699228, 103703726, 103705434, 103705435, 103706062, 103706063, 103716018, 103716021, 103719684, 103719685, 103721132, 103724334, 113462654, 120111401, 120111402; galacturan 1,4-alpha-galacturonidase: 103709350, 103713565, 103717066, 103718419.
- Pectate <=> 4-(4-Deoxy-alpha-D-gluc-4-enuronosyl)-D-galacturonate. Pectate <=> 4-(4-Deoxy-alpha-D-gluc-4-enuronosyl)-D-galacturonate + Pectate (R02361, EC 4.2.2.2). Catalysed by pectate lyase: 103696953, 103698895, 103702909, 103704989, 103706993, 103709781, 103710452, 103711590, 103714893, 103717730, 103717735, 103718556, 103723301, 103723303, 120105711, 120113075.
- Phosphatidylethanolamine <=> Phosphatidate. Phosphatidylethanolamine + H2O <=> Ethanolamine + Phosphatidate (R02051, EC 3.1.4.4). Catalysed by phospholipase D1/2: 103695995, 103696618, 103697701, 103703829, PLDALPHA2, 103711421, 103716603, 103718527, 103718919, PLDEPSILON, 103721757, 103721758, 103722834, 120105772; phospholipase D3/4: 103696591.
- Phosphatidylethanolamine <=> Phosphatidylserine. Phosphatidylethanolamine + L-Serine <=> Phosphatidylserine + Ethanolamine (R07376, EC 2.7.8.29). Catalysed by phosphatidylserine synthase 2: 103696139, 103705637, 103719016.
- CDP-diacylglycerol <=> Phosphatidylglycerophosphate. CDP-diacylglycerol + sn-Glycerol 3-phosphate <=> CMP + Phosphatidylglycerophosphate (R01801, EC 2.7.8.5). Catalysed by CDP-diacylglycerol---glycerol-3-phosphate 3-phosphatidyltransferase: 103702841, 103706634, 103711075.
- Phosphatidylglycerophosphate <=> Phosphatidylglycerol. Phosphatidylglycerophosphate + H2O <=> Phosphatidylglycerol + Orthophosphate (R02029, EC 3.1.3.27). Catalysed by phosphatidylglycerophosphatase: 103707154.
- CDP-diacylglycerol + Phosphatidylglycerol <=> Cardiolipin. Phosphatidylglycerol + CDP-diacylglycerol <=> Cardiolipin + CMP (R02030, EC 2.7.8.41). Catalysed by cardiolipin synthase (CMP-forming): CLS (103717235).
- D-Glucose 6-phosphate <=> D-Glucose. ATP + D-Glucose <=> ADP + D-Glucose 6-phosphate (R00299, EC 2.7.1.1). Catalysed by hexokinase: 103695457, 103698392, 103705431, 103706762, 103711471, 103714679, HXK3.
- D-Glucose 6-phosphate <=> D-Fructose 6-phosphate (R00771, EC 5.3.1.9). Catalysed by glucose-6-phosphate isomerase: 103702710, PGI1.
- D-Glucose 6-phosphate <=> 1D-myo-Inositol 3-phosphate (R07324, EC 5.5.1.4). Catalysed by myo-inositol-1-phosphate synthase: 103701736, 103717215.
- Lactosylceramide <=> Glucosylceramide. Lactosylceramide + H2O <=> Glucosylceramide + D-Galactose (R03355, EC 3.2.1.23). Catalysed by beta-galactosidase: 103713844; beta-galactosidase: BGAL17.
- Lactosylceramide sulfate <=> Gangliotriaosylceramide-II3 sulfate. Gangliotriaosylceramide-II3 sulfate + H2O <=> Lactosylceramide sulfate + N-Acetyl-D-galactosamine (R12963, EC 3.2.1.52). Catalysed by hexosaminidase: HEXO3, HEXO1, HEXO2.
- Glutathione <=> Cys-Gly. Glutathione + H2O <=> Cys-Gly + L-Glutamate (R00494, EC 3.4.19.13). Catalysed by gamma-glutamyltranspeptidase / glutathione hydrolase / leukotriene-C4 hydrolase: 103703439, GGT1 (103715262).
- Cys-Gly <=> Glycine + L-Cysteine. Cys-Gly + H2O <=> L-Cysteine + Glycine (R00899, EC 3.4.11.1, 3.4.11.2). Catalysed by leucyl aminopeptidase: 103710432, 103717198, 120110788; aminopeptidase N: 103705481.
- Glutathione <=> (5-L-Glutamyl)-L-amino acid. Glutathione + L-Amino acid <=> Cys-Gly + (5-L-Glutamyl)-L-amino acid (R01262, EC 2.3.2.2). Catalysed by gamma-glutamyltranspeptidase / glutathione hydrolase / leukotriene-C4 hydrolase: 103703439, GGT1.
- (5-L-Glutamyl)-L-amino acid <=> 5-Oxoproline. (5-L-Glutamyl)-L-amino acid <=> 5-Oxoproline + L-Amino acid (R03749, EC 4.3.2.9). Catalysed by gamma-glutamylcyclotransferase, plant: 103697269, 103700223, 103701451, 103702255.
- Glutathione <=> R-S-Glutathione. RX + Glutathione <=> Halide + R-S-Glutathione (R03522, EC 2.5.1.18). Catalysed by glutathione S-transferase: 103695438, 103695842, 103695843, 103695844, 103695845, 103696108, 103697453, 103697454, 103697455, 103697457, 103697719, 103697722, 103698456, 103698501, 103698564, 103699846, 103699852, 103699863, 103700424, 103700911, 103700922, 103701047, 103701061, 103701146, 103703143, 103703156, 103707284, 103708688, 103708689, 103709646, 103709647, 103709648, 103709917, 103709926, GSTT1 (103710309), 103710528, 103710563, 103715303, 103716407, 103716739, 103716885, 103718625, 103718626, 103719091, 103721793, 103721798, 103721850, 103723173, 103723180, 103723505, 103724244, 113461816, 120104081, 120105988, 120107220, 120107221, 120107361, 120107922, 120107926; glutathione dehydrogenase/transferase: 103706622, 103710555, DHAR3.
- R-S-Glutathione <=> R-S-Cysteinylglycine. R-S-Glutathione + H2O <=> R-S-Cysteinylglycine + L-Glutamate (R03916, EC 2.3.2.2). Catalysed by gamma-glutamyltranspeptidase / glutathione hydrolase / leukotriene-C4 hydrolase: 103703439, GGT1.
- R-S-Cysteinylglycine <=> S-Substituted L-cysteine. R-S-Cysteinylglycine + H2O <=> S-Substituted L-cysteine + Glycine (R04951, EC 3.4.11.1, 3.4.11.2). Catalysed by leucyl aminopeptidase: 103710432, 103717198, 120110788; aminopeptidase N: 103705481.
- Glutathione disulfide <=> Glutathione. 2 Glutathione + NADP+ <=> Glutathione disulfide + NADPH + H+ (R00115, EC 1.8.1.7). Catalysed by glutathione reductase (NADPH): 103706937, GR (103711614).
- Glutathione disulfide <=> Glutathione. Hydrogen peroxide + 2 Glutathione <=> Glutathione disulfide + 2 H2O (R00274, EC 1.11.1.9). Catalysed by glutathione peroxidase: 103695725, 103700665, 103707439, 103707782, 103710311, 103716236, 103717546, 120110594.
- Glutathione disulfide <=> Glutathione. 2 Glutathione + ROOH <=> Glutathione disulfide + H2O + ROH (R12578, EC 1.11.1.27). Catalysed by peroxiredoxin 6: 103701040, 103719241.
- Paragloboside <=> IV4Gala-nLc4-Cer. UDP-D-galactose + Paragloboside <=> UDP + IV4Gala-nLc4-Cer (R11375, EC 2.4.1.228). Catalysed by lactosylceramide 4-alpha-galactosyltransferase: 103701621, 103716220, 103721120.
- Dolichyl diphosphate <=> Dolichyl phosphate. Dolichyl diphosphate + H2O <=> Dolichyl phosphate + Orthophosphate (R01004, EC 3.6.1.43). Catalysed by dolichyldiphosphatase: 103706667, LPPGAMMA (103709813).
- Peptide <=> L-Proline. Peptide + H2O <=> L-Proline + Peptide (R00135, EC 3.4.11.5). Catalysed by proline iminopeptidase: PIP (103709475).
- Pyridoxal <=> Pyridoxal phosphate. Pyridoxal phosphate + H2O <=> Pyridoxal + Orthophosphate (R00173, EC 3.1.3.74). Catalysed by pyridoxal phosphate phosphatase PHOSPHO2: 103699233, 103700452, 103711193, 103714219, 103721826.
- P1,P3-Bis(5'-adenosyl) triphosphate <=> ADP. P1,P3-Bis(5'-adenosyl) triphosphate + H2O <=> ADP + AMP (R00187, EC 3.6.1.29). Catalysed by bis(5'-adenosyl)-triphosphatase: FHIT (103705909), 103717877.
- L-Asparagine <=> L-Aspartate. L-Asparagine + H2O <=> L-Aspartate + Ammonia (R00485, EC 3.5.1.1). Catalysed by L-asparaginase / beta-aspartyl-peptidase: 103711935, 103712109, ASPGA1 (103722747).
- Formamide <=> Ammonia. Formamide + H2O <=> Formate + Ammonia (R00524, EC 3.5.1.49). Catalysed by formamidase: 103709128.
- L-Asparagine <=> L-Aspartate. ATP + L-Aspartate + L-Glutamine + H2O <=> AMP + Diphosphate + L-Asparagine + L-Glutamate (R00578, EC 6.3.5.4). Catalysed by asparagine synthase (glutamine-hydrolysing): 103709410, 103718138, 103718233, 103723352.
- ITP <=> IDP. ITP + H2O <=> IDP + Orthophosphate (R00719, EC 3.6.1.5). Catalysed by apyrase: 103709080, 103716401, 103718805; apyrase: 103702194, 103709110, 103709688.
- IDP <=> IMP. IDP + H2O <=> IMP + Orthophosphate (R00961, EC 3.6.1.5). Catalysed by apyrase: 103709080, 103716401, 103718805; apyrase: 103702194, 103709110, 103709688.
- ITP <=> IMP. ITP + H2O <=> IMP + Diphosphate (R00720, EC 3.6.1.66). Catalysed by XTP/dITP diphosphohydrolase: 103717733.
- ITP <=> IDP. ATP + IDP <=> ADP + ITP (R00722, EC 2.7.4.6). Catalysed by nucleoside-diphosphate kinase: 103704602, 103709541, 103712527, 103714193, 103714470.
- Ethanol <=> Acetaldehyde. Ethanol + NADP+ <=> Acetaldehyde + NADPH + H+ (R00746, EC 1.1.1.2). Catalysed by alcohol dehydrogenase (NADP+): 103697990, 103714379, 103714380, 103716765, 103716780.
- Ethanol <=> Acetaldehyde. Ethanol + NAD+ <=> Acetaldehyde + NADH + H+ (R00754, EC 1.1.1.1). Catalysed by alcohol dehydrogenase: 103696711, 103712466, 103722920, 120109000; S-(hydroxymethyl)glutathione dehydrogenase / alcohol dehydrogenase: HOT5, 103717966, 103717967, 103723752; alcohol dehydrogenase class-P: 103704850, 103704852, 103711045, ADH, 103713788, 113463239, 120113035, 120113036.
- 2-(alpha-Hydroxyethyl)thiamine diphosphate <=> Acetaldehyde. Acetaldehyde + Thiamin diphosphate <=> 2-(alpha-Hydroxyethyl)thiamine diphosphate (R00755, EC 4.1.1.1). Catalysed by pyruvate decarboxylase: 103695776, 103695777, 103718137, 103718173, 103718720, 120112312.
- Sucrose 6'-phosphate <=> UDP-glucose. UDP-glucose + D-Fructose 6-phosphate <=> UDP + Sucrose 6'-phosphate (R00766, EC 2.4.1.14). Catalysed by sucrose-phosphate synthase: 103704794, 103706486, 103710588, 103710846, 103711479.
- D-Sorbitol <=> D-Fructose. D-Sorbitol + NAD+ <=> D-Fructose + NADH + H+ (R00875, EC 1.1.1.14). Catalysed by L-iditol 2-dehydrogenase: 103721379, 103723344.
- Dolichyl phosphate D-mannose <=> GDP-mannose + Dolichyl phosphate. GDP-mannose + Dolichyl phosphate <=> GDP + Dolichyl phosphate D-mannose (R01009, EC 2.4.1.83). Catalysed by dolichol-phosphate mannosyltransferase: 103704951, 103719093; dolichol phosphate-mannose biosynthesis regulatory protein: DPMS2, 113463543; dolichol-phosphate mannosyltransferase subunit 3: 103699284, 103708552.
- D-Ribose <=> D-Ribose 5-phosphate. ATP + D-Ribose <=> ADP + D-Ribose 5-phosphate (R01051, EC 2.7.1.15). Catalysed by ribokinase: 103704312.
- ADP-ribose <=> D-Ribose 5-phosphate. ADP-ribose + H2O <=> AMP + D-Ribose 5-phosphate (R01054, EC 3.6.1.13, 3.6.1.53). Catalysed by manganese-dependent ADP-ribose/CDP-alcohol diphosphatase: 103719827; ADP-ribose/FAD diphosphatase: 103717961, 103723373.
- L-Asparagine <=> 3-Cyano-L-alanine. L-Asparagine <=> 3-Cyano-L-alanine + H2O (R01267, EC 3.5.5.4, 4.2.1.65). Catalysed by beta-cyano-L-alanine hydratase/nitrilase: 103705226.
- Nicotinamide-beta-riboside <=> Nicotinamide. Nicotinamide-beta-riboside + H2O <=> Nicotinamide + D-Ribose (R01273, EC 3.2.2.3). Catalysed by uridine nucleosidase: 103715389, 103720566, 120108912, URH2.
- 2-Oxosuccinamate <=> Oxaloacetate. 2-Oxosuccinamate + H2O <=> Oxaloacetate + Ammonia (R00348, EC 3.5.1.3). Catalysed by omega-amidase: 103704883, 103705779, 103712796.
- Acyl-[acyl-carrier protein] <=> trans-2,3-Dehydroacyl-[acyl-carrier protein]. Acyl-[acyl-carrier protein] + NADP+ <=> trans-2,3-Dehydroacyl-[acyl-carrier protein] + NADPH + H+ (R01404, EC 1.3.1.10, 1.3.1.-). Catalysed by enoyl-[acyl-carrier protein] reductase I: 103713921, 103720260, 120109333; mitochondrial enoyl-[acyl-carrier protein] reductase / trans-2-enoyl-CoA reductase: 103702847.
- 1,4-beta-D-Xylan <=> D-Xylose. D-Xylose + 1,4-beta-D-Xylan <=> 1,4-beta-D-Xylan + H2O (R01433, EC 3.2.1.37). Catalysed by xylan 1,4-beta-xylosidase: 103703469, 103721603, 103721604, 103721605, 120109567.
- D-Xylose <=> D-Xylulose (R01432, EC 5.3.1.5). Catalysed by xylose isomerase: 103711739.
- alpha-D-Xylose 1-phosphate <=> UDP-D-xylose. UTP + alpha-D-Xylose 1-phosphate <=> Diphosphate + UDP-D-xylose (R01471, EC 2.7.7.64). Catalysed by UDP-sugar pyrophosphorylase: USP.
- Deoxycytidine <=> dCMP. dCMP + H2O <=> Deoxycytidine + Orthophosphate (R01664, EC 3.1.3.5, 3.1.3.89). Catalysed by 5'/3'-nucleotidase: 103695568, 103718615, 103719612; 5'-deoxynucleotidase: 103709799, 103715129.
- Butanoic acid <=> Butanoyl-CoA. ATP + Butanoic acid + CoA <=> AMP + Diphosphate + Butanoyl-CoA (R01176, EC 6.2.1.2). Catalysed by acetate/butyrate---CoA ligase: 103700954, 103704643.
- Pyridoxal <=> Pyridoxine. Pyridoxine + NADP+ <=> Pyridoxal + NADPH + H+ (R01708, EC 1.1.1.65). Catalysed by pyridoxine 4-dehydrogenase: PLR1 (103708468).
- Pyridoxal <=> Pyridoxamine. Pyridoxamine + H2O + Oxygen <=> Pyridoxal + Ammonia + Hydrogen peroxide (R01710, EC 1.4.3.5). Catalysed by pyridoxamine 5'-phosphate oxidase: 103695453.
- Pyridoxal <=> Pyridoxine. Pyridoxine + Oxygen <=> Pyridoxal + Hydrogen peroxide (R01711, EC 1.4.3.5). Catalysed by pyridoxamine 5'-phosphate oxidase: 103695453.
- (R)-S-Lactoylglutathione <=> (R)-Lactate. (R)-S-Lactoylglutathione + H2O <=> Glutathione + (R)-Lactate (R01736, EC 3.1.2.6). Catalysed by hydroxyacylglutathione hydrolase: GLY2 (103702164), 103706041.
- ADP-ribose <=> alpha-D-Ribose 1-phosphate. ADP-ribose + H2O <=> alpha-D-Ribose 1-phosphate + AMP (R01885, EC 3.6.1.21). Catalysed by ADP-sugar diphosphatase: NUDX14.
- D-Glucosamine <=> D-Glucosamine 6-phosphate. ATP + D-Glucosamine <=> ADP + D-Glucosamine 6-phosphate (R01961, EC 2.7.1.1). Catalysed by hexokinase: 103695457, 103698392, 103705431, 103706762, 103711471, 103714679, HXK3.
- O-Acetyl-L-homoserine <=> L-Homocysteine. O-Acetyl-L-homoserine + Thiosulfate + Thioredoxin + H+ <=> L-Homocysteine + Sulfite + Thioredoxin disulfide + Acetate (R02026). Catalysed by cystathionine gamma-synthase: 103702763, 103716376.

The pathway described above: Metabolic pathways - Phoenix dactylifera (date palm)
KEGG pathway pda01100
